Organism: Caenorhabditis elegans
Category: Metabolic

Summary
A triglyceride (TG, triacylglycerol, TAG, or triacylglyceride) is an ester derived from glycerol and three fatty acids. Triglycerides are the main constituents of body fat in humans and other animals, as well as vegetable fat (Wikipedia). De novo biosynthesis of triglycerides is also known as the phosphatidic acid pathway. All membrane-localized enzymes are coloured dark green in the image. First, dihydroxyacetone phosphate (or glycerone phosphate) from glycolysis is used by the cytoplasmic enzyme glycerol-3-phosphate dehydrogenase [NAD(+)] to synthesize sn-glycerol 3-phosphate. Second, the mitochondrial outer membrane enzyme glycerol-3-phosphate acyltransferase esterifies an acyl-group to the sn-1 position of sn-glycerol 3-phosphate to form 1-acyl-sn-glycerol 3-phosphate (lysophosphatidic acid or LPA). The next three steps are localized to the endoplasmic reticulum membrane. The enzyme 1-acyl-sn-glycerol-3-phosphate acyltransferase converts LPA into phosphatidic acid (1,2-diacyl-sn-glycerol 3-phosphate) by esterifying an acyl-group to the sn-2 position of the glycerol backbone. Next, phosphatidate phosphatase catalyzes the conversion of phosphatidic acid into diacylglycerol. Last, the enzyme diacylglycerol O-acyltransferase synthesizes triacylglycerol from diacylglycerol and a fatty acyl-CoA.

Reactions and transport
1. NADH + Dihydroxyacetone phosphate + Hydrogen Ion => NAD + Glycerol 3-phosphate; enzyme: Glycerol-3-phosphate dehydrogenase [NAD(+)], cytoplasmic (gpdh-2)
2. Isopentadecanoyl-CoA + Glycerol 3-phosphate => Coenzyme A + LPA(i-15:0/0:0); enzyme: Probable glycerol-3-phosphate acyltransferase, mitochondrial (acl-6)
3. Transport: LPA(i-15:0/0:0) [Mitochondrial Outer Membrane] => LPA(i-15:0/0:0) [Endoplasmic Reticulum Membrane]
4. LPA(i-15:0/0:0) + Stearoyl-CoA => Coenzyme A + PA(i-15:0/18:0); enzyme: Putative 1-acyl-sn-glycerol-3-phosphate acyltransferase acl-1 (acl-1)
5. PA(i-15:0/18:0) + Water => DG(i-15:0/18:0/0:0) + Phosphate; enzyme: LiPIN (Mammalian lipodystrophy associated) homolog (lpin-1)
6. Eicosapentaenoyl-CoA + DG(i-15:0/18:0/0:0) => Coenzyme A + TG(i-15:0/18:0/20:5(5Z,8Z,11Z,14Z,17Z)); enzyme: O-acyltransferase (mboa-2)

Linked pathways
Glycolysis via Dihydroxyacetone phosphate

Proteins
Probable glycerol-3-phosphate dehydrogenase 2 (gpdh-2, P34517); O-acyltransferase (mboa-2, Q9NCE1); LiPIN (Mammalian lipodystrophy associated) homolog (lpin-1, Q9XXT5); Putative 1-acyl-sn-glycerol-3-phosphate acyltransferase acl-1 (acl-1, Q93841); Probable glycerol-3-phosphate acyltransferase, mitochondrial (acl-6, Q22949)

Metabolites
Coenzyme A; DG(i-15:0/18:0/0:0); Dihydroxyacetone phosphate; Eicosapentaenoyl-CoA; Glycerol 3-phosphate; Hydrogen Ion; Isopentadecanoyl-CoA; LPA(i-15:0/0:0); NAD; NADH; PA(i-15:0/18:0); Phosphate; Stearoyl-CoA; TG(i-15:0/18:0/20:5(5Z,8Z,11Z,14Z,17Z)); Water

Pathway: De Novo Triacylglycerol Biosynthesis TG(i-15:0/18:0/20:5(5Z,8Z,11Z,14Z,17Z)) (SMP0085657, PW086676)